Pathway: Arginine biosynthesis - Enterobacter sp. AN-K1
KEGG pathway enk00220
Organism: Enterobacter sp. AN-K1 (Prokaryotes > Bacteria > Enterobacteria > Enterobacter)
Projected from a reference pathway through KEGG orthologs, so not all of it need apply to this organism.
Class: Metabolism > Amino acid metabolism

## Ornithine biosynthesis, glutamate => ornithine (module M00028, complete in this genome)
1) L-Glutamate => N-Acetyl-L-glutamate. Acetyl-CoA + L-Glutamate <=> CoA + N-Acetyl-L-glutamate (R00259, EC 2.3.1.1). Catalysed by amino-acid N-acetyltransferase: argA (LOC22_06240).
2) N-Acetyl-L-glutamate => N-Acetyl-L-glutamate 5-phosphate. ATP + N-Acetyl-L-glutamate <=> ADP + N-Acetyl-L-glutamate 5-phosphate (R02649, EC 2.7.2.8). Catalysed by acetylglutamate kinase: argB (LOC22_10045).
3) N-Acetyl-L-glutamate 5-phosphate => N-Acetyl-L-glutamate 5-semialdehyde. N-Acetyl-L-glutamate 5-semialdehyde + Orthophosphate + NADP+ <=> N-Acetyl-L-glutamate 5-phosphate + NADPH + H+ (R03443, EC 1.2.1.38). Catalysed by N-acetyl-gamma-glutamyl-phosphate reductase: argC (LOC22_10050).
4) N-Acetyl-L-glutamate 5-semialdehyde => N-Acetylornithine. N-Acetylornithine + 2-Oxoglutarate <=> N-Acetyl-L-glutamate 5-semialdehyde + L-Glutamate (R02283, EC 2.6.1.11). Catalysed by acetylornithine/N-succinyldiaminopimelate aminotransferase: LOC22_08880.
5) N-Acetylornithine => L-Ornithine. N-Acetylornithine + H2O <=> Acetate + L-Ornithine (R00669, EC 3.5.1.16). Catalysed by acetylornithine deacetylase: argE (LOC22_10055).

## Arginine biosynthesis, ornithine => arginine (module M00844, complete in this genome)
1) Carbamoyl phosphate + L-Ornithine => L-Citrulline. Carbamoyl phosphate + L-Ornithine <=> Orthophosphate + L-Citrulline (R01398, EC 2.1.3.3). Catalysed by ornithine carbamoyltransferase: argF (LOC22_13395), argF (LOC22_13440).
2) L-Citrulline + L-Aspartate => N-(L-Arginino)succinate. ATP + L-Citrulline + L-Aspartate <=> AMP + Diphosphate + N-(L-Arginino)succinate (R01954, EC 6.3.4.5). Catalysed by argininosuccinate synthase: argG (LOC22_07955).
3) N-(L-Arginino)succinate => L-Arginine + Fumarate. N-(L-Arginino)succinate <=> Fumarate + L-Arginine (R01086, EC 4.3.2.1). Catalysed by argininosuccinate lyase: argH (LOC22_10040).

## Ornithine-ammonia cycle (module M00978, partly present)
1) Ammonia => L-Glutamine. ATP + L-Glutamate + Ammonia <=> ADP + Orthophosphate + L-Glutamine (R00253, EC 6.3.1.2). Catalysed by glutamine synthetase: glnA (LOC22_10455).
2) L-Glutamine => Carbamoyl phosphate. 2 ATP + L-Glutamine + HCO3- + H2O <=> 2 ADP + Orthophosphate + L-Glutamate + Carbamoyl phosphate (R00575, EC 6.3.5.5). Catalysed by carbamoyl-phosphate synthase large subunit: carB (LOC22_14240); carbamoyl-phosphate synthase small subunit: carA (LOC22_14235).
3) Carbamoyl phosphate => L-Citrulline. Reaction R01398 (argF), as in step 1 of module M00844.
4) L-Citrulline => N-(L-Arginino)succinate. Reaction R01954 (argG), as in step 2 of module M00844.
5) N-(L-Arginino)succinate => L-Arginine. Reaction R01086 (argH), as in step 3 of module M00844.
6) L-Arginine => CO2 + Ammonia. Reaction R13308. No gene is listed for this step.

## Further reactions
* N-Acetyl-L-citrulline => L-Citrulline. N-Acetyl-L-citrulline + H2O <=> Acetate + L-Citrulline (R09107, EC 3.5.1.16). Catalysed by acetylornithine deacetylase: argE.
* Ammonia <=> Carbamoyl phosphate. ATP + Ammonia + HCO3- <=> ADP + Carbamoyl phosphate + H2O (R00150, EC 2.7.2.2). Catalysed by carbamate kinase: LOC22_05535, arcC (LOC22_13400).
* L-Glutamate <=> Ammonia. L-Glutamate + NADP+ + H2O <=> 2-Oxoglutarate + Ammonia + NADPH + H+ (R00248, EC 1.4.1.4). Catalysed by glutamate dehydrogenase (NADP+): gdhA (LOC22_19355).
* L-Arginine <=> L-Citrulline. L-Arginine + H2O <=> L-Citrulline + Ammonia (R00552, EC 3.5.3.6). Catalysed by arginine deiminase: arcA (LOC22_13405).
* L-Glutamine => Ammonia. L-Glutamine + H2O <=> L-Glutamate + Ammonia (R00256, EC 3.5.1.2, 6.3.5.5). Catalysed by glutaminase: glsB (LOC22_21190); carbamoyl-phosphate synthase large subunit: carB; carbamoyl-phosphate synthase small subunit: carA.
* Urea => Ammonia + HCO3-. Urea + 2 H2O <=> HCO3- + 2 Ammonia (R13420, EC 3.5.1.5). Catalysed by urease subunit alpha: ureC (LOC22_07415); urease subunit beta: LOC22_07410; urease subunit gamma: LOC22_07405.
* 2-Oxoglutarate => L-Glutamate. L-Alanine + 2-Oxoglutarate <=> Pyruvate + L-Glutamate (R00258, EC 2.6.1.2). Catalysed by alanine-synthesizing transaminase: alaA (LOC22_03490).
* 2-Oxoglutarate => L-Glutamate. L-Aspartate + 2-Oxoglutarate <=> Oxaloacetate + L-Glutamate (R00355, EC 2.6.1.1). Catalysed by aspartate aminotransferase: LOC22_18305.

## Modules complete in this genome
* Ornithine biosynthesis, glutamate => ornithine (M00028)
* Arginine biosynthesis, ornithine => arginine (M00844)
